# Cardiolipin Biosynthesis CL(i-15:0/23:0/24:0/i-24:0) (SMP0345179)

Organism: Mus musculus
Category: Metabolite Pathway / Metabolic

## Description
Cardiolipin (CL) is an important component of the inner mitochondrial membrane where it constitutes about 20% of the total lipid composition. It is essential for the optimal function of numerous enzymes that are involved in mitochondrial energy metabolism (Wikipedia). Cardiolipin biosynthesis occurs mainly in the mitochondria, but there also exists an alternative synthesis route for CDP-diacylglycerol that takes place in the endoplasmic reticulum. This second route may supplement this pathway. All membrane-localized enzymes are coloured dark green in the image. First, dihydroxyacetone phosphate (or glycerone phosphate) from glycolysis is used by the cytosolic enzyme glycerol-3-phosphate dehydrogenase [NAD(+)] to synthesize sn-glycerol 3-phosphate. Second, the mitochondrial outer membrane enzyme glycerol-3-phosphate acyltransferase esterifies an acyl-group to the sn-1 position of sn-glycerol 3-phosphate to form 1-acyl-sn-glycerol 3-phosphate (lysophosphatidic acid or LPA). Third, the enzyme 1-acyl-sn-glycerol-3-phosphate acyltransferase converts LPA into phosphatidic acid (PA or 1,2-diacyl-sn-glycerol 3-phosphate) by esterifying an acyl-group to the sn-2 position of the glycerol backbone. PA is then transferred to the inner mitochondrial membrane to continue cardiolipin synthesis. Fourth, magnesium-dependent phosphatidate cytidylyltransferase catalyzes the conversion of PA into CDP-diacylglycerol. Fifth, CDP-diacylglycerol--glycerol-3-phosphate 3-phosphatidyltransferase synthesizes phosphatidylglycerophosphate (PGP). Sixth, phosphatidylglycerophosphatase and protein-tyrosine phosphatase dephosphorylates PGP to form phosphatidylglycerol (PG). Last, cardiolipin synthase catalyzes the synthesis of cardiolipin by transferring a phosphatidyl group from a second CDP-diacylglycerol to PG. It requires a divalent metal cation cofactor.

## References
PMID 3027100, PMID 3755721, PMID 3015943, PMID 1721057, PMID 16682971, PMID 16141072